One subsystem of 1354.41 (emmamglass/Bacterial_Pathogens_GENRE_Database), a genome-scale metabolic model of Enterococcus hirae: 13 reactions and 12 genes.
The model file names no subsystems; reactions are grouped by the subsystem or pathway that their identifiers have in BiGG, VMH, KEGG or MetaCyc, so a group may be only a fragment of its pathway.
The model names genes by KEGG entries, such as psim:KR76_10670. These are probably homologs, not this organism's own genes.

- 2-C-methyl-D-erythritol4-phosphate + NADP <-> 1-deoxy-D-xylulose5-phosphate + NADPH + H+ in the cytosol. 1-Deoxy-D-xylulose-5-phosphate isomeroreductase (EC 1.1.1.267), encoded by psim:KR76_10670.
- 5-phosphomevalonate + ATP + H+ <-> ADP + 5-diphosphomevalonate in the cytosol. Atp:(R)-5-Phosphomevalonate Phosphotransferase (EC 2.7.4.2), encoded by ehr:EHR_03665.
- 5-diphosphomevalonate + ATP -> Isopentenyldiphosphate + ADP + Phosphate + CO2 in the cytosol. Atp:(R)-5-Diphosphomevalonate Carboxy-Lyase (Adding Atp; Isopentenyl-Diphosphate-Forming) (EC 4.1.1.33), encoded by ehr:EHR_03660.
- 4 Isopentenyldiphosphate + Farnesyldiphosphate -> all-trans-Heptaprenyl diphosphate + 4 PPi + 4 H+ in the cytosol. Heppp Synthase (EC 2.5.1.30), encoded by ehr:EHR_05145 or ehr:EHR_05140 or sth:STH903.
- Geranyldiphosphate + Isopentenyldiphosphate -> PPi + H+ + Farnesyldiphosphate in the cytosol. (2E,6E)-farnesyl diphosphate synthase (EC 2.5.1.10), encoded by ehr:EHR_00445.
- Isopentenyldiphosphate + Farnesyldiphosphate -> Geranylgeranyl diphosphate + PPi + H+ in the cytosol. Trans,Trans-Farnesyl-Diphosphate:Isopentenyl-Diphosphate Farnesyltranstransferase (EC 2.5.1.29), encoded by ehr:EHR_00445.
- Isopentenyldiphosphate + DMAPP -> PPi + H+ + Geranyldiphosphate in the cytosol. (2E,6E)-farnesyl diphosphate synthetase (EC 2.5.1.1), encoded by ehr:EHR_00445.
- trans,trans,cis-Geranylgeranyl diphosphate + 7 Isopentenyldiphosphate -> 7 PPi + 7 H+ + Bactoprenyl diphosphate in the cytosol. Di-Trans,Poly-Cis-Decaprenyl-Diphosphate:Isopentenyl-Diphosphate (EC 2.5.1.31), encoded by ehr:EHR_10265.
- Isopentenyldiphosphate <-> DMAPP in the cytosol. Isopentenylpyrophosphate Isomerase (EC 5.3.3.2), encoded by ehr:EHR_03670.
- 1-Hydroxy-2-methyl-2-butenyl 4-diphosphate + NADH + H+ -> H2O + NAD + DMAPP in the cytosol. (E)-4-hydroxy-3-methylbut-2-en-1-yl diphosphate reductase (EC 1.17.1.2), encoded by sth:STH1670.
- NADPH + H+ + 1-Hydroxy-2-methyl-2-butenyl 4-diphosphate -> H2O + NADP + Isopentenyldiphosphate in the cytosol. (E)-4-hydroxy-3-methylbut-2-en-1-yl diphosphate reductase (EC 1.17.1.2), encoded by sth:STH1670.
- 2 NAD + CoA + Mevalonic acid <-> 2 NADH + 2 H+ + HMG-CoA in the cytosol. Hydroxymethylglutaryl-Coa Reductase (EC 1.1.1.88), encoded by ehr:EHR_13740.
- 4--cytidine5-diphospho-2-C-methyl-D-erythritol + ATP <-> 2-phospho-4--cytidine5-diphospho-2-C-methyl-D-erythritol + ADP + H+ in the cytosol. Cdp-Me Kinase (EC 2.7.1.148), encoded by ehr:EHR_05595.

Subsystem: Terpenoid backbone biosynthesis